Pentose phosphate pathway in Caldisphaera lagunensis (strain DSM 15908 / JCM 11604 / IC-154)
Subsystem of Path2Models BMID000000142133, a genome-scale metabolic model of Caldisphaera lagunensis (strain DSM 15908 / JCM 11604 / IC-154). It holds 17 reactions and 16 genes.
The model assigns no subsystems; reactions are grouped by the KEGG pathway of their KEGG reaction, so a group may be only a fragment of its pathway. Arrows are two-way because the pipeline did not curate directions.

- D-fructofuranose 1,6-bisphosphate(4-) <-> D-glyceraldehyde 3-phosphate + glycerone phosphate in the intracellular. D-fructose-1,6-bisphosphate D-glyceraldehyde-3-phosphate-lyase (glycerone-phosphate-forming) (EC 4.1.2.13), encoded by fba [Calag_1041] or fbp [Calag_1168]. KEGG R01068, R01070.
- sedoheptulose 7-phosphate(2-) + D-glyceraldehyde 3-phosphate <-> D-xylulose 5-phosphate(2-) + D-ribose 5-phosphate in the intracellular. Sedoheptulose-7-phosphate:D-glyceraldehyde-3-phosphate glycolaldehyde transferase (EC 2.2.1.1), encoded by CALAG_RS00500 [Calag_0106] or CALAG_RS00505 [Calag_0107]. KEGG R01641.
- H(+) + AMP + 5-phosphoribosyl diphosphate <-> ATP + D-ribose 5-phosphate in the intracellular. ATP:D-ribose-5-phosphate diphosphotransferase (EC 2.7.6.1), encoded by prs [Calag_0579]. KEGG R01049.
- H(+) + ADP + D-ribose 5-phosphate <-> ATP + beta-D-ribose in the intracellular. ATP:D-ribose 5-phosphotransferase (EC 2.7.1.15), encoded by CALAG_RS04320 [Calag_0887] or CALAG_RS05065 [Calag_1040]. KEGG R01051.
- D-ribulose 5-phosphate(2-) <-> D-ribose 5-phosphate in the intracellular. D-ribose-5-phosphate aldose-ketose-isomerase (EC 5.3.1.20, 5.3.1.6), encoded by rpiA [Calag_0533]. KEGG R01056.
- alpha-D-ribose 1-phosphate(2-) <-> D-ribose 5-phosphate in the intracellular. D-Ribose 1,5-phosphomutase (EC 5.4.2.2, 5.4.2.7), encoded by glmM [Calag_0032]. KEGG R01057.
- D-xylulose 5-phosphate(2-) + D-erythrose 4-phosphate(2-) <-> D-glyceraldehyde 3-phosphate + beta-D-fructofuranose 6-phosphate(2-) in the intracellular. D-Fructose 6-phosphate:D-glyceraldehyde-3-phosphate glycolaldehyde transferase (EC 2.2.1.1), encoded by CALAG_RS00500 [Calag_0106] or CALAG_RS00505 [Calag_0107]. KEGG R01067, R01830.
- H2O + NADP(+) + D-glyceraldehyde 3-phosphate <-> 2 H(+) + 3-phospho-D-glycerate + NADPH in the intracellular. D-glyceraldehyde 3-phosphate:NADP+ oxidoreductase (EC 1.2.1.9), encoded by CALAG_RS01280 [Calag_0264] or CALAG_RS04045 [Calag_0832] or CALAG_RS05580 [Calag_1143] or CALAG_RS06345 [Calag_1301]. KEGG R01058.
- H2O + D-fructofuranose 1,6-bisphosphate(4-) <-> beta-D-fructofuranose 6-phosphate(2-) + phosphate in the intracellular. D-Fructose-1,6-bisphosphate 1-phosphohydrolase (EC 3.1.3.11), encoded by fbp [Calag_1168]. KEGG R00762, R04780.
- beta-D-fructofuranose 6-phosphate(2-) <-> alpha-D-glucose 6-phosphate(2-) in the intracellular. alpha-D-Glucose 6-phosphate ketol-isomerase (EC 5.3.1.9), encoded by CALAG_RS05615 [Calag_1150]. KEGG R02740.
- alpha-D-glucose 6-phosphate(2-) <-> beta-D-glucose 6-phosphate(2-) in the intracellular. alpha-D-Glucose 6-phosphate ketol-isomerase (EC 5.1.3.15, 5.3.1.9), encoded by CALAG_RS05615 [Calag_1150]. KEGG R02739.
- beta-D-fructofuranose 6-phosphate(2-) <-> D-arabino-hex-3-ulose 6-phosphate(2-) in the intracellular. D-arabino-hex-3-ulose-6-phosphate isomerase (EC 5.3.1.27), encoded by hxlB [Calag_1357]. KEGG R05339, R09780.
- D-ribulose 5-phosphate(2-) + formaldehyde <-> D-arabino-hex-3-ulose 6-phosphate(2-) in the intracellular. D-arabino-hex-3-ulose-6-phosphate formaldehyde-lyase (D-ribulose-5-phosphate-forming) (EC 4.1.2.-, 4.1.2.43), encoded by CALAG_RS00325 [Calag_0067]. KEGG R05338.
- H(+) + D-fructofuranose 1,6-bisphosphate(4-) + ADP <-> ATP + beta-D-fructofuranose 6-phosphate(2-) in the intracellular. ATP:D-fructose-6-phosphate 1-phosphotransferase (EC 2.7.1.11), encoded by fbp [Calag_1168]. KEGG R00756, R04779.
- H(+) + AMP + D-fructofuranose 1,6-bisphosphate(4-) <-> ADP + beta-D-fructofuranose 6-phosphate(2-) in the intracellular. ADP:D-fructose-6-phosphate 1-phosphotransferase (EC 2.7.1.146), encoded by fbp [Calag_1168]. KEGG R05805, R09084.
- H(+) + 2-deoxy-D-ribofuranose 5-phosphate(2-) + ADP <-> ATP + Deoxyribose in the intracellular. R02750 (EC 2.7.1.15), encoded by CALAG_RS04320 [Calag_0887] or CALAG_RS05065 [Calag_1040]. KEGG R02750.
- H(+) + reduced ferredoxin + D-glycerate <-> oxidized ferredoxin + H2O + D-glyceraldehyde in the intracellular. glyceraldehyde ferredoxin oxidoreductase (EC 1.2.7.5), encoded by CALAG_RS01280 [Calag_0264] or CALAG_RS04045 [Calag_0832] or CALAG_RS05580 [Calag_1143]. KEGG R08571.

Genes: fba, fbp, CALAG_RS05615, CALAG_RS04320, CALAG_RS05065, prs, CALAG_RS00500, CALAG_RS00505, rpiA, glmM, CALAG_RS01280, CALAG_RS04045, CALAG_RS05580, CALAG_RS00325, hxlB, CALAG_RS06345